Pathway: Aminoacyl-tRNA biosynthesis - Pseudomonas aeruginosa PA1R
KEGG pathway paer00970
Organism: Pseudomonas aeruginosa PA1R (Prokaryotes > Bacteria > other Gammaproteobacteria > Pseudomonas)
Derived from the reference map by orthology, which does not show that the pathway is active here.
Class: Genetic Information Processing > Translation

## Reactions
L-Glutamate => L-Glutamyl-tRNA(Glu). tRNA(Glu) + L-Glutamate + ATP <=> L-Glutamyl-tRNA(Glu) + Diphosphate + AMP (R05578, EC 6.1.1.17). Catalysed by glutamyl-tRNA synthetase: PA1R_gp0977.

## Other genes on the map
PA1R_gp0974: tRNA-Ala [K14218]
PA1R_gp0976: tRNA-Ala [K14218]
PA1R_gp2175: tRNA-Ala [K14218]
PA1R_gp2604: tRNA-Ala [K14218]
PA1R_gp3302: tRNA-Ala [K14218]
PA1R_gp4171: tRNA-Ala [K14218]
PA1R_gp1205: tRNA-Arg [K14219]
PA1R_gp1208: tRNA-Arg [K14219]
PA1R_gp2486: tRNA-Arg [K14219]
PA1R_gp3771: tRNA-Arg [K14219]
PA1R_gp4429: tRNA-Arg [K14219]
PA1R_gp4430: tRNA-Arg [K14219]
PA1R_gp5415: tRNA-Arg [K14219]
PA1R_gp0983: tRNA-Asn [K14220]
PA1R_gp2444: tRNA-Asn [K14220]
PA1R_gp0931: tRNA-Asp [K14221]
PA1R_gp0932: tRNA-Asp [K14221]
PA1R_gp1095: tRNA-Asp [K14221]
PA1R_gp1096: tRNA-Asp [K14221]
PA1R_gp5429: tRNA-Asp [K14221]
PA1R_gp0379: tRNA-Cys [K14222]
PA1R_gp2578: tRNA-Gln [K14223]
PA1R_gp0650: tRNA-Glu [K14224]
PA1R_gp0973: tRNA-Glu [K14224]
PA1R_gp0975: tRNA-Glu [K14224]
PA1R_gp0382: tRNA-Gly [K14225]
PA1R_gp0648: tRNA-Gly [K14225]
PA1R_gp0649: tRNA-Gly [K14225]
PA1R_gp2168: tRNA-Gly [K14225]
PA1R_gp4221: tRNA-Gly [K14225]
PA1R_gp5416: tRNA-His [K14226]
PA1R_gp5418: tRNA-His [K14226]
PA1R_gp2176: tRNA-Ile [K14227]
PA1R_gp2605: tRNA-Ile [K14227]
PA1R_gp3303: tRNA-Ile [K14227]
PA1R_gp4170: tRNA-Ile [K14227]
PA1R_gp0367: tRNA-Leu [K14228]
PA1R_gp1689: tRNA-Leu [K14228]
PA1R_gp2663: tRNA-Leu [K14228]
PA1R_gp2860: tRNA-Leu [K14228]
PA1R_gp2861: tRNA-Leu [K14228]
PA1R_gp5417: tRNA-Leu [K14228]
PA1R_gp2442: tRNA-Lys [K14229]
PA1R_gp4504: tRNA-Lys [K14229]
PA1R_gp2583: tRNA-Met [K14230]
PA1R_gp2662: tRNA-Met [K14230]
PA1R_gp4085: tRNA-Met [K14230]
PA1R_gp4448: tRNA-Met [K14230]
PA1R_gp3079: tRNA-Phe [K14231]
PA1R_gp0550: tRNA-Pro [K14232]
PA1R_gp0865: tRNA-Pro [K14232]
PA1R_gp2443: tRNA-Pro [K14232]
PA1R_gp0404: tRNA-Ser [K14233]
PA1R_gp0685: tRNA-Ser [K14233]
PA1R_gp4428: tRNA-Ser [K14233]
PA1R_gp4611: tRNA-Ser [K14233]
PA1R_gp2167: tRNA-Thr [K14234]
PA1R_gp2426: tRNA-Thr [K14234]
PA1R_gp3091: tRNA-Thr [K14234]
PA1R_gp2165: tRNA-Trp [K14235]
PA1R_gp2169: tRNA-Tyr [K14236]
PA1R_gp0597: tRNA-Val [K14237]
PA1R_gp0933: tRNA-Val [K14237]
PA1R_gp1097: tRNA-Val [K14237]
PA1R_gp2722: tRNA-Sec [K14238]
PA1R_gp2383: Aspartyl-tRNA(Asn) amidotransferase subunit
PA1R_gp2384: Aspartyl-tRNA(Asn) amidotransferase subunit
PA1R_gp2382: Aspartyl-tRNA(Asn) amidotransferase subunit
